NAD Metabolism in Streptococcus salivarius NCTC 8618
Subsystem of EMBL GEMs Streptococcus salivarius NCTC 8618, a genome-scale metabolic model of Streptococcus salivarius NCTC 8618. It holds 5 reactions and 5 genes.
The model file names no subsystems; reactions are grouped by the subsystem or pathway that their identifiers have in BiGG, VMH, KEGG or MetaCyc, so a group may be only a fragment of its pathway.

1. Nicotinate-mononucleotide adenylyltransferase, EC 6.3.5.1
   ATP + Deamino-NAD+ + L-Glutamine + H2O -> AMP + L-Glutamate + H+ + NAD+ + Diphosphate  (cytosol)
   Genes: WP_037611163.1

2. Nicotinamide ribonucleotide phosphohydrolase, EC 3.1.3.5
   H2O + NMN -> Phosphate + N Ribosylnicotinamide C11H15N2O5  (cytosol)
   Genes: WP_038676046.1 or WP_038676711.1

3. Purine nucleoside phosphorylase, EC 2.4.2.1
   Phosphate + N Ribosylnicotinamide C11H15N2O5 <-> H+ + Nicotinamide + Alpha-D-Ribose 1-phosphate  (cytosol)
   Genes: WP_002884979.1 or WP_038675930.1

4. Nicotinate D-ribonucleotide synthase (ATP), EC 2.7.1.173
   ATP + Nicotinate D-ribonucleoside -> ADP + H+ + Nicotinate D-ribonucleotide  (cytosol)
   Genes: WP_038676046.1

5. 5'-nucleotidase, EC 3.1.3.5
   H2O + Nicotinate D-ribonucleotide -> Phosphate + Nicotinate D-ribonucleoside  (cytosol)
   Genes: WP_038676711.1

Genes: WP_037611163.1, WP_038676046.1, WP_038676711.1, WP_002884979.1, WP_038675930.1